A KEGG organism pathway
Organism: Mycobacterium tuberculosis BT1 (Prokaryotes > Bacteria > Actinomycetota > Mycobacterium)
Projected from a reference pathway through KEGG orthologs, so not all of it need apply to this organism.

## Reactions
5-Aminopentanoate <=> 5-Oxopentanoate. 5-Aminopentanoate + 2-Oxoglutarate <=> 5-Oxopentanoate + L-Glutamate (R02274, EC 2.6.1.48). Catalysed by 4-aminobutyrate aminotransferase / (S)-3-amino-2-methylpropionate transaminase / 5-aminovalerate transaminase: gabT (HKBT1_2731).
5-Oxopentanoate <=> Glutarate. 5-Oxopentanoate + NAD+ + H2O <=> Glutarate + NADH + H+ (R02401, EC 1.2.1.20). Catalysed by succinate-semialdehyde dehydrogenase / glutarate-semialdehyde dehydrogenase: gabD1 (HKBT1_0250), gabD2 (HKBT1_1825).
Glutaryl-CoA => Crotonoyl-CoA. Glutaryl-CoA + Electron-transferring flavoprotein <=> Crotonoyl-CoA + Reduced electron-transferring flavoprotein + CO2 (R02488, EC 1.3.8.6). Catalysed by glutaryl-CoA dehydrogenase: fadE7 (HKBT1_0415).
Crotonoyl-CoA => (S)-3-Hydroxybutanoyl-CoA. (S)-3-Hydroxybutanoyl-CoA <=> Crotonoyl-CoA + H2O (R03026, EC 4.2.1.17). Catalysed by enoyl-CoA hydratase: echA8 (HKBT1_1131), echA12 (HKBT1_1568), echA14 (HKBT1_2624), echA17 (HKBT1_3194); 3-hydroxyacyl-CoA dehydrogenase / enoyl-CoA hydratase / 3-hydroxybutyryl-CoA epimerase: fadB (HKBT1_0903).
(S)-3-Hydroxybutanoyl-CoA <=> Acetoacetyl-CoA. (S)-3-Hydroxybutanoyl-CoA + NAD+ <=> Acetoacetyl-CoA + NADH + H+ (R01975, EC 1.1.1.35). Catalysed by 3-hydroxyacyl-CoA dehydrogenase / enoyl-CoA hydratase / 3-hydroxybutyryl-CoA epimerase: fadB.
Acetoacetyl-CoA => Acetyl-CoA. 2 Acetyl-CoA <=> CoA + Acetoacetyl-CoA (R00238, EC 2.3.1.16, 2.3.1.9). Catalysed by acetyl-CoA C-acetyltransferase: fadA2 (HKBT1_0260), fadA (HKBT1_0902), HKBT1_0962, fadA3 (HKBT1_1135), fadA4 (HKBT1_1407), HKBT1_1956, ltp3 (HKBT1_3724); acetyl-CoA acyltransferase: fadA5 (HKBT1_3747), fadA6 (HKBT1_3757).
L-2-Aminoadipate 6-semialdehyde <=> L-2-Aminoadipate (R13037). Catalysed by L-aminoadipate-semialdehyde dehydrogenase: pcd (HKBT1_3471).
Enzyme N6-(dihydrolipoyl)lysine => Enzyme N6-(lipoyl)lysine. Enzyme N6-(dihydrolipoyl)lysine + NAD+ <=> Enzyme N6-(lipoyl)lysine + NADH + H+ (R07618, EC 1.8.1.4). Catalysed by dihydrolipoyl dehydrogenase: lpd (HKBT1_0480).
(S)-5-Amino-3-oxohexanoic acid => Acetoacetate + L-3-Aminobutyryl-CoA. (S)-5-Amino-3-oxohexanoic acid + Acetyl-CoA <=> L-3-Aminobutyryl-CoA + Acetoacetate (R10564, EC 2.3.1.247). Catalysed by 3-keto-5-aminohexanoate cleavage enzyme: HKBT1_1810.
4-Trimethylammoniobutanal => 4-Trimethylammoniobutanoate. 4-Trimethylammoniobutanal + NAD+ + H2O <=> 4-Trimethylammoniobutanoate + NADH + H+ (R03283, EC 1.2.1.3). Catalysed by aldehyde dehydrogenase (NAD+): HKBT1_0158, HKBT1_0239, aldA (HKBT1_0807).

The pathway described above: Lysine degradation - Mycobacterium tuberculosis BT1
KEGG pathway mtut00310
Class: Metabolism > Amino acid metabolism
